Glycerophospholipid metabolism in Lactobacillus taiwanensis
Subsystem of Lactobacillus taiwanensis strain 103j (Tjmoutinho/Lactobacillus), a genome-scale metabolic model of Lactobacillus taiwanensis. It holds 8 reactions and 7 genes.
The model file names no subsystems; reactions are grouped by the subsystem or pathway that their identifiers have in BiGG, VMH, KEGG or MetaCyc, so a group may be only a fragment of its pathway.

1. sn-Glycero-3-phosphocholine glycerophosphohydrolase, EC 3.1.4.2, 3.1.4.46
   H2O + Glycerophosphocholine => H+ + Glycerol-3-phosphate + Choline  (cytosol)
   Genes: 508451_._27_._peg_._1475 or 508451_._27_._peg_._1798

2. sn-Glycerol-3-phosphate:NADP+ 2-oxidoreductase, EC 1.1.1.94
   NADP + Glycerol-3-phosphate <=> NADPH + H+ + Glycerone-phosphate  (cytosol)
   Genes: 508451_._27_._peg_._1305 or 508451_._27_._peg_._1305

3. sn-Glycerol-3-phosphate:NAD+ 2-oxidoreductase, EC 1.1.1.8, 1.1.1.94
   NAD + Glycerol-3-phosphate <=> NADH + H+ + Glycerone-phosphate  (cytosol)
   Genes: 508451_._27_._peg_._1305 or 508451_._27_._peg_._1305

4. sn-Glycero-3-phosphoethanolamine glycerophosphohydrolase, EC 3.1.4.2, 3.1.4.46
   H2O + Glycerophosphoethanolamine <=> H+ + Glycerol-3-phosphate + Aminoethanol  (cytosol)
   Genes: 508451_._27_._peg_._1475 or 508451_._27_._peg_._1798

5. CTP:sn-glycerol-3-phosphate cytidylyltransferase, EC 2.7.7.39
   CTP + Glycerol-3-phosphate <=> PPi + CDPglycerol  (cytosol)
   Genes: 508451_._27_._peg_._1077

6. ethanolamine ammonia-lyase (acetaldehyde-forming), EC 4.3.1.7
   Aminoethanol <=> NH3 + Acetaldehyde  (cytosol)
   Genes: 508451_._27_._peg_._1748

7. ATP:choline phosphotransferase, EC 2.7.1.32
   ATP + Choline <=> ADP + H+ + Phosphocholine  (cytosol)
   Genes: 508451_._27_._peg_._470

8. CTP:ethanolamine-phosphate cytidylyltransferase, EC 2.7.7.14
   CTP + Phosphoethanolamine <=> PPi + CDPethanolamine  (cytosol)
   Genes: 508451_._27_._peg_._1383

Genes: 508451_._27_._peg_._1748, 508451_._27_._peg_._1305, 508451_._27_._peg_._1475, 508451_._27_._peg_._1798, 508451_._27_._peg_._1383, 508451_._27_._peg_._470, 508451_._27_._peg_._1077